One subsystem of KBase model GCF_000019965.1, a genome-scale metabolic model of Opitutus terrae PB90-1: 9 reactions and 8 genes.
The model file names no subsystems; reactions are grouped by the subsystem or pathway that their identifiers have in BiGG, VMH, KEGG or MetaCyc, so a group may be only a fragment of its pathway.

1. ATP:D-tagatose-6-phosphate 1-phosphotransferase, EC 2.7.1.11, 2.7.1.144, 2.7.1.56
   ATP + D-Tagatose 6-phosphate <-> ADP + H+ + D-Tagatose 1,6-biphosphate  (cytosol)
   Genes: OTER_RS07095

2. UDPglucose 4-epimerase, EC 5.1.3.2
   UDP-glucose <-> UDP-galactose  (cytosol)
   Genes: OTER_RS20070 and OTER_RS15055 and OTER_RS16645

3. UDP-D-galactopyranose furanomutase, EC 5.4.99.9
   UDP-galactose <-> UDP-D-galacto-1,4-furanose  (cytosol)
   Genes: OTER_RS18290

4. a-galactosidase (stachyose), EC 3.2.1.22
   H2O + Stachyose -> Galactose + Melitose  (cytosol)
   Genes: OTER_RS16295

5. melibiose galactohydrolase, EC 3.2.1.22
   H2O + Melibiose <-> D-Glucose + Galactose  (cytosol)
   Genes: OTER_RS16295

6. ATP:D-galactose 1-phosphotransferase, EC 2.7.1.6
   ATP + Galactose <-> ADP + H+ + D-Galactose 1-phosphate  (cytosol)
   Genes: OTER_RS02530

7. Raffinose galactohydrolase, EC 3.2.1.22
   H2O + Melitose -> Sucrose + Galactose  (cytosol)
   Genes: OTER_RS16295

8. Raffinose fructohydrolase, EC 3.2.1.26
   H2O + Melitose -> D-Fructose + Melibiose  (cytosol)
   Genes: OTER_RS06955

9. rxn03838, EC 3.2.1.22
   H2O + Manninotriose -> Galactose + Melibiose  (cytosol)
   Genes: OTER_RS16295

Subsystem: Galactose metabolism